One subsystem of Lactobacillus aviarius strain UMNLAv97 (Tjmoutinho/Lactobacillus), a genome-scale metabolic model of Ligilactobacillus aviarius: 3 reactions and 3 genes.
The model file names no subsystems; reactions are grouped by the subsystem or pathway that their identifiers have in BiGG, VMH, KEGG or MetaCyc, so a group may be only a fragment of its pathway.

1. glycine synthase, EC 1.4.4.2, 1.8.1.4, 2.1.2.10
   NAD + Glycine + Tetrahydrofolate ⇌ NADH + CO2 + NH3 + 5-10-Methylenetetrahydrofolate  (cytosol)
   Genes: 1606__SBML_DOT@SBML_DOT__peg_._64

2. 2-Phosphoglycolate phosphohydrolase, EC 3.1.3.18
   H2O + 2-Phosphoglycolate → Phosphate + Glycolate  (cytosol)
   Genes: 1606__SBML_DOT@SBML_DOT__peg_._569

3. hydroxypyruvate carboxy-lyase (glycolaldehyde-forming), EC 4.1.1.40
   H+ + Hydroxypyruvate ⇌ CO2 + Glycolaldehyde  (cytosol)
   Genes: 1606__SBML_DOT@SBML_DOT__peg_._216

Subsystem: Glyoxylate and dicarboxylate metabolism